One subsystem of filtered-Reactions.tbl (DriesClose/Validation-PaRMMoSaHN), a genome-scale metabolic model of an organism or community that the file does not name: 60 reactions and 6 genes.

1. 2,5-dioxopentanoate:NADP+ 5-oxidoreductase, EC 1.2.1.3, 1.1.1.70
   H2O + NADP + 2,5-Dioxopentanoate ⇌ 2 H+ + 2-Oxoglutarate + NADPH  (cytosol)
   Genes: EABAIN_11850
   KEGG R00264; MetaNetX MNXR106443

2. Ethanol:NAD+ oxidoreductase, EC 1.1.1.1
   NAD + Ethanol ⇌ H+ + NADH + Acetaldehyde  (cytosol)
   Genes: EABAIN_11850
   KEGG R00754; MetaNetX MNXR95725

3. Acetaldehyde:NAD+ oxidoreductase, EC 1.2.1.3, 1.1.1.70
   H2O + NAD + Acetaldehyde → 2 H+ + NADH + Acetate  (cytosol)
   Genes: EABAIN_11850
   KEGG R00710; MetaNetX MNXR95749

4. aldehyde dehydrogenase, putative / antiquitin, putative, EC 1.2.1.3, 1.1.1.70
   H2O + NADP + Acetaldehyde → 2 H+ + NADPH + Acetate  (cytosol)
   Genes: EABAIN_11850

5. 3-aminopropanal:NAD+ oxidoreductase, EC 1.2.1.3, 1.1.1.70
   2 H+ + NADH + beta-Alanine ⇌ H2O + NAD + 3-Aminopropanal  (cytosol)
   Genes: EABAIN_11850
   KEGG R00904; MetaNetX MNXR95748

6. Glycerol:NAD+ oxidoreductase, EC 1.1.1.1
   NAD + Glycerol ⇌ H+ + NADH + D-Glyceraldehyde  (cytosol)
   Genes: EABAIN_01540 or EABAIN_01890 or EABAIN_06590 or EABAIN_10490 or EABAIN_11850
   KEGG R01036; MetaNetX MNXR95709

7. D-Glyceraldehyde:NAD+ oxidoreductase, EC 1.2.1.3, 1.1.1.70
   H2O + NAD + D-Glyceraldehyde → 2 H+ + NADH + Glycerate  (cytosol)
   Genes: EABAIN_11850
   KEGG R01752; MetaNetX MNXR100310

8. 4-Aminobutyraldehyde:NAD+ oxidoreductase, EC 1.2.1.3, 1.1.1.70
   H2O + NADP + 4-Aminobutanal → 2 H+ + NADPH + GABA  (cytosol)
   Genes: EABAIN_11850
   KEGG R01986; MetaNetX MNXR94991

9. Retinol:NAD+ oxidoreductase, EC 1.1.1.1
   NAD + Retinol ⇌ H+ + NADH + Retinal  (cytosol)
   Genes: EABAIN_11850
   KEGG R02124; MetaNetX MNXR103439

10. Tryptamine:oxygen oxidoreductase(deaminating)(flavin-containing), EC 1.4.3.4, 1.4.3.9
   H2O + O2 + Tryptamine → NH3 + H2O2 + Indoleacetaldehyde  (cytosol)
   Genes: EABAIN_01290
   KEGG R02173; MetaNetX MNXR104952

11. Indole-3-acetaldehyde:NAD+ oxidoreductase, EC 1.2.1.3, 1.1.1.70
   H2O + NAD + Indoleacetaldehyde ⇌ 2 H+ + NADH + Indoleacetate  (cytosol)
   Genes: EABAIN_11850
   KEGG R02678; MetaNetX MNXR95744

12. Propane-1,3-diol:NAD+ 1-oxidoreductase, EC 1.1.1.1
   H+ + NADH + Propanal ⇌ NAD + Optal  (cytosol)
   Genes: EABAIN_11850
   KEGG R02377; MetaNetX MNXR95727

13. Tyramine:oxygen oxidoreductase(deaminating)(flavin-containing), EC 1.4.3.4, 1.4.3.9
   H2O + O2 + Tyramine → NH3 + H2O2 + 4-Hydroxyphenylacetaldehyde  (cytosol)
   Genes: EABAIN_01290
   KEGG R02382; MetaNetX MNXR104996

14. 4-Hydroxyphenylethanol:NAD+ oxidoreductase, EC 1.1.1.1
   NAD + Tyrosol ⇌ H+ + NADH + 4-Hydroxyphenylacetaldehyde  (cytosol)
   Genes: EABAIN_11850
   KEGG R04304; MetaNetX MNXR108795

15. Aminoacetone:oxygen oxidoreductase(deaminating)(flavin-containing), EC 1.4.3.4, 1.4.3.9
   H2O + O2 + Aminoacetone → NH3 + H2O2 + 2-Oxopropanal  (cytosol)
   Genes: EABAIN_01290
   KEGG R02529; MetaNetX MNXR95149

16. ALDEHYDE DEHYDROGENASE, EC 1.2.1.3, 1.1.1.70
   H2O + NAD + 2-Oxopropanal → 2 H+ + Pyruvate + NADH  (cytosol)
   Genes: EABAIN_11850

17. 4-[(1R)-2-Amino-1-hydroxyethyl]-1,2-benzenediol:oxygen oxidoreductase(deaminating)(flavin-containing), EC 1.4.3.4, 1.4.3.9
   H2O + O2 + Arterenol → NH3 + H2O2 + 3,4-Dihydroxymandelaldehyde  (cytosol)
   Genes: EABAIN_01290
   KEGG R02532; MetaNetX MNXR94988

18. 3,4-Dihydroxyphenylethyleneglycol:NAD+ oxidoreductase, EC 1.1.1.1
   NAD + 3,4-Dihydroxyphenylethyleneglycol ⇌ H+ + NADH + 3,4-Dihydroxymandelaldehyde  (cytosol)
   Genes: EABAIN_11850
   KEGG R04880; MetaNetX MNXR94833

19. 3,4-Dihydroxymandelaldehyde:NAD+ oxidoreductase, EC 1.2.1.3, 1.1.1.70
   H2O + NAD + 3,4-Dihydroxymandelaldehyde ⇌ 2 H+ + NADH + Dihydroxymandelic acid  (cytosol)
   Genes: EABAIN_11850
   KEGG R04882; MetaNetX MNXR109188

20. 4-aminobutanal:NAD+ 1-oxidoreductase, EC 1.2.1.3, 1.1.1.70
   H2O + NAD + 4-Aminobutanal → 2 H+ + NADH + GABA  (cytosol)
   Genes: EABAIN_11850
   KEGG R02549; MetaNetX MNXR95191

21. Phenylethylalcohol:NAD+ oxidoreductase, EC 1.1.1.1
   NAD + 2-phenylethanol ⇌ H+ + NADH + alpha-Tolualdehyde  (cytosol)
   Genes: EABAIN_11850
   KEGG R02611; MetaNetX MNXR95722

22. Phenethylamine:oxygen oxidoreductase (deaminating), EC 1.4.3.4, 1.4.3.9
   H2O + O2 + Phenethylamine → NH3 + H2O2 + alpha-Tolualdehyde  (cytosol)
   Genes: EABAIN_01290
   KEGG R02613; MetaNetX MNXR102461

23. 5-Hydroxytryptamine:oxygen oxidoreductase(deaminating)(flavin-containing), EC 1.4.3.4, 1.4.3.9
   H2O + O2 + Serotonin → NH3 + H2O2 + 5-Hydroxyindoleacetaldehyde  (cytosol)
   Genes: EABAIN_01290
   KEGG R02908; MetaNetX MNXR95082

24. 5-Hydroxyindoleacetaldehyde:NAD+ oxidoreductase, EC 1.2.1.3, 1.1.1.70
   H2O + NAD + 5-Hydroxyindoleacetaldehyde ⇌ 2 H+ + NADH + 5-Hydroxyindoleacetate  (cytosol)
   Genes: EABAIN_11850
   KEGG R04903; MetaNetX MNXR109205

25. 4-[(1R)-1-Hydroxy-2-(methylamino)ethyl]-1,2-benzenediol:oxygen oxidoreductase(deaminating)(flavin-containing), EC 1.4.3.4, 1.4.3.9
   H2O + O2 + L-Adrenaline → H2O2 + Methanamine + 3,4-Dihydroxymandelaldehyde  (cytosol)
   Genes: EABAIN_01290
   KEGG R02919; MetaNetX MNXR107825

26. 2-Propyn-1-al:NAD+ oxidoreductase, EC 1.2.1.3, 1.1.1.70
   H2O + NAD + 2-Propyn-1-al ⇌ 2 H+ + NADH + Propynoate  (cytosol)
   Genes: EABAIN_11850
   KEGG R02940; MetaNetX MNXR107839

27. D-Glucuronolactone:NAD+ oxidoreductase, EC 1.2.1.3, 1.1.1.70
   2 H2O + NAD + Glucurone → 3 H+ + NADH + D-Glucarate  (cytosol)
   Genes: EABAIN_11850
   KEGG R02957; MetaNetX MNXR95753

28. 4-Trimethylammoniobutanal:NAD+ 1-oxidoreductase, EC 1.2.1.3, 1.1.1.70
   H2O + NAD + 4-Trimethylammoniobutanal ⇌ 2 H+ + NADH + gamma-butyrobetaine  (cytosol)
   Genes: EABAIN_11850
   KEGG R03283; MetaNetX MNXR108074

29. (S)-Methylmalonate semialdehyde:NAD+ oxidoreductase, EC 1.2.1.3, 1.1.1.70
   H2O + NAD + 3-Oxo-2-methylpropanoate ⇌ 2 H+ + NADH + Methylmalonate  (cytosol)
   Genes: EABAIN_11850

30. N-Acetylputrescine:oxygen oxidoreductase(deaminating)(flavin-containing), EC 1.4.3.4, 1.4.3.9
   H2O + O2 + N-Acetylputrescine → NH3 + H2O2 + N4-Acetylaminobutanal  (cytosol)
   Genes: EABAIN_01290
   KEGG R04025; MetaNetX MNXR95900

31. N4-Acetylaminobutanal:NAD+ oxidoreductase, EC 1.2.1.3, 1.1.1.70
   H2O + NAD + N4-Acetylaminobutanal ⇌ 2 H+ + NADH + 4-Acetamidobutanoate  (cytosol)
   Genes: EABAIN_11850
   KEGG R05050; MetaNetX MNXR101805

32. Imidazole acetaldehyde:NAD+ oxidoreductase, EC 1.2.1.3, 1.1.1.70
   H2O + NAD + Imidazole acetaldehyde ⇌ 2 H+ + NADH + 4-Imidazoleacetate  (cytosol)
   Genes: EABAIN_11850
   KEGG R04065; MetaNetX MNXR95745

33. 4-(2-Aminoethyl)-1,2-benzenediol:oxygen oxidoreductase(deaminating)(flavin-containing), EC 1.4.3.4, 1.4.3.9
   H2O + O2 + Dopamine → NH3 + H2O2 + Protocatechuatealdehyde  (cytosol)
   Genes: EABAIN_01290
   KEGG R04300; MetaNetX MNXR94989

34. 3,4-Dihydroxyphenylacetaldehyde:NAD+ oxidoreductase, EC 1.2.1.3, 1.1.1.70
   H2O + NAD + Protocatechuatealdehyde ⇌ 2 H+ + NADH + Homoprotocatechuate  (cytosol)
   Genes: EABAIN_11850
   KEGG R03300; MetaNetX MNXR94831

35. N-Methylhistamine:oxygen oxidoreductase (deaminating) (copper-containing), EC 1.4.3.4, 1.4.3.9
   H2O + O2 + 3-Methylhistamine → NH3 + H2O2 + Methylimidazoleacetaldehyde  (cytosol)
   Genes: EABAIN_01290
   KEGG R04674; MetaNetX MNXR109037

36. rxn03282, EC 1.1.1.1
   NAD + 5beta-Cholestane-3alpha,7alpha,26-triol ⇌ H+ + NADH + 3alpha,7alpha-Dihydroxy-5beta-cholestan-26-al  (cytosol)
   Genes: EABAIN_11850
   KEGG R04805; MetaNetX MNXR109129

37. 3alpha,7alpha-Dihydroxy-5beta-cholestan-26-al:NAD+ oxidoreductase, EC 1.2.1.3, 1.1.1.70
   H2O + NAD + 3alpha,7alpha-Dihydroxy-5beta-cholestan-26-al ⇌ 2 H+ + NADH + 3alpha,7alpha-Dihydroxy-5beta-cholestanate  (cytosol)
   Genes: EABAIN_11850
   KEGG R04506; MetaNetX MNXR108934

38. 3-Methoxytyramine:oxygen oxidoreductase (deaminating) (copper-containing), EC 1.4.3.4, 1.4.3.9
   H2O + O2 + 3-Methoxytyramine → NH3 + H2O2 + 3-Methoxy-4-hydroxyphenylacetaldehyde  (cytosol)
   Genes: EABAIN_01290
   KEGG R04890; MetaNetX MNXR94931

39. L-Normetanephrine:oxygen oxidoreductase (deaminating) (copper-containing), EC 1.4.3.4, 1.4.3.9
   H2O + O2 + L-Normetanephrine → NH3 + H2O2 + 3-Methoxy-4-hydroxyphenylglycolaldehyde  (cytosol)
   Genes: EABAIN_01290
   KEGG R04893; MetaNetX MNXR109198

40. 3-Methoxy-4-hydroxyphenylglycolaldehyde:NAD+ oxidoreductase, EC 1.2.1.3, 1.1.1.70
   H2O + NAD + 3-Methoxy-4-hydroxyphenylglycolaldehyde ⇌ 2 H+ + NADH + Vanillylmandelic acid  (cytosol)
   Genes: EABAIN_11850
   KEGG R04891; MetaNetX MNXR109196

41. L-Metanephrine:oxygen oxidoreductase (deaminating) (flavin-containing), EC 1.4.3.4, 1.4.3.9
   H2O + O2 + L-Metanephrine → H2O2 + Methanamine + 3-Methoxy-4-hydroxyphenylglycolaldehyde  (cytosol)
   Genes: EABAIN_01290
   KEGG R04894; MetaNetX MNXR109199

42. 3-Hydroxykynurenamine:oxygen oxidoreductase(deaminating)(flavin-containing), EC 1.4.3.4, 1.4.3.9
   O2 + 3-Hydroxykynurenamine → NH3 + H2O2 + Quinoline-4,8-diol  (cytosol)
   Genes: EABAIN_01290
   KEGG R04907; MetaNetX MNXR94907

43. 5-Hydroxykynurenamine:oxygen oxidoreductase(deaminating)(flavin-containing), EC 1.4.3.4, 1.4.3.9
   O2 + 5-Hydroxykynurenamine → NH3 + H2O2 + Quinoline-4,6-diol  (cytosol)
   Genes: EABAIN_01290

44. Chloroacetaldehyde:NAD+ oxidoreductase, EC 1.2.1.3, 1.1.1.70
   H2O + NAD + 2-Chloroethanal ⇌ 2 H+ + NADH + Chloroacetic acid  (cytosol)
   Genes: EABAIN_11850
   KEGG R05286; MetaNetX MNXR109457

45. 3-Methylbutanol:NAD(P) oxidoreductase, EC 1.1.1.1
   NAD + Isoamyl alcohol ⇌ H+ + NADH + 3-Methylbutanal  (cytosol)
   Genes: EABAIN_11850
   MetaNetX MNXR95720

46. Aldehyde:NAD+ oxidoreductase, EC 1.2.1.3, 1.1.1.70
   H2O + NAD + Perillaldehyde ⇌ 2 H+ + NADH + Perillic acid  (cytosol)
   Genes: EABAIN_11850
   KEGG R06366; MetaNetX MNXR110183

47. 1-hydroxymethylnaphthalene:NAD+ oxidoreductase, EC 1.1.1.1
   NAD + 1-Naphthalenemethanol ⇌ H+ + NADH + 1-Naphthaldehyde  (cytosol)
   Genes: EABAIN_11850
   KEGG R06917; MetaNetX MNXR110642

48. (2-naphthyl)methanol:NAD+ oxidoreductase, EC 1.1.1.1
   NAD + (2-Naphthyl)methanol ⇌ H+ + NADH + 2-Naphthaldehyde  (cytosol)
   Genes: EABAIN_11850
   KEGG R06927; MetaNetX MNXR110652

49. Trichloroethanol:NAD+ oxidoreductase, EC 1.1.1.1
   H+ + NADH + Chloral hydrate → H2O + NAD + Trichloroethanol  (cytosol)
   Genes: EABAIN_11850
   KEGG R07105; MetaNetX MNXR110813

50. 1-octanal dehydrogenase (NAD+), EC 1.2.1.3, 1.1.1.70
   H2O + NAD + octanal ⇌ 2 H+ + NADH + octanoate  (cytosol)
   Genes: EABAIN_11850
   MetaNetX MNXR95760

51. fatty aldehyde dehydrogenase, EC 1.2.1.3, 1.1.1.70
   H2O + NAD + 1-Octanal ⇌ 2 H+ + NADH + octanoate  (cytosol)
   Genes: EABAIN_11850

52. alcophosphamide:NAD+ oxidoreductase, EC 1.1.1.1
   H+ + NADH + Aldophosphamide ⇌ NAD + Alcophosphamide  (cytosol)
   Genes: EABAIN_11850
   KEGG R08281; MetaNetX MNXR111836

53. 2-phenyl-1,3-propanediol monocarbamate:NAD+ oxidoreductase, EC 1.1.1.1
   NAD + 2-Phenyl-1,3-propanediol monocarbamate ⇌ H+ + NADH + 3-Carbamoyl-2-phenylpropionaldehyde  (cytosol)
   Genes: EABAIN_11850
   KEGG R08306; MetaNetX MNXR111858

54. 4-hydroxy-5-phenyltetrahydro-1,3-oxazin-2-one:NAD+ oxidoreductase, EC 1.1.1.1
   NAD + 4-Hydroxy-5-phenyltetrahydro-1,3-oxazin-2-one ⇌ H+ + NADH + 5-Phenyl-1,3-oxazinane-2,4-dione  (cytosol)
   Genes: EABAIN_11850
   KEGG R08310; MetaNetX MNXR111862

55. didemethylcitalopram:oxygen oxidoreductase(deaminating)(flavin-containing), EC 1.4.3.4, 1.4.3.9
   H2O + O2 + Didemethylcitalopram → NH3 + H2O2 + Citalopram aldehyde  (cytosol)
   Genes: EABAIN_01290
   KEGG R08348; MetaNetX MNXR97217

56. Citalopram:oxygen oxidoreductase(deaminating)(flavin-containing), EC 1.4.3.4, 1.4.3.9
   H2O + O2 + Citalopram → H2O2 + Citalopram aldehyde + (CH3)2NH  (cytosol)
   Genes: EABAIN_01290
   KEGG R08346; MetaNetX MNXR111897

57. Demethylcitalopram:oxygen oxidoreductase(deaminating)(flavin-containing), EC 1.4.3.4, 1.4.3.9
   H2O + O2 + Demethylcitalopram → H2O2 + Methanamine + Citalopram aldehyde  (cytosol)
   Genes: EABAIN_01290
   KEGG R08347; MetaNetX MNXR111898

58. trans-3-Chloro-2-propene-1-ol:NAD+ oxidoreductase, EC 1.1.1.1
   NAD + trans-3-Chloro-2-propene-1-ol ⇌ H+ + NADH + 3-Chloroallyl aldehyde  (cytosol)
   Genes: EABAIN_11850
   KEGG R05233; MetaNetX MNXR109409

59. cis-3-Chloro-2-propene-1-ol:NAD+ oxidoreductase, EC 1.1.1.1
   NAD + cis-3-Chloro-2-propene-1-ol ⇌ H+ + NADH + cis-3-Chloroallyl aldehyde  (cytosol)
   Genes: EABAIN_11850
   KEGG R05234; MetaNetX MNXR109410

60. 3-Butyn-1-al:NAD+ oxidoreductase, EC 1.2.1.3, 1.1.1.70
   H2O + NAD + 3-Butyn-1-al ⇌ 2 H+ + NADH + 3-Butynoate  (cytosol)
   Genes: EABAIN_11850

Genes: EABAIN_11850, EABAIN_01540, EABAIN_01890, EABAIN_06590, EABAIN_10490, EABAIN_01290

Subsystem: serotonin degradation